Clostridium_innocuum_HFG2 (aitorres2/Analysis-of-Metabolic-Interactions-in-a-Synthetic-Consortium-Including-Butyrogenic-Gut-Microbes): guanosine nucleotides degradation I
Organism: [Clostridium] innocuum
14 reactions and 2 genes.

1. Adenosine ribohydrolase, EC 3.2.2.1
   H2O + Adenosine → Adenine + D-Ribose  (cytosol)
   Genes: contig_53_317641_318534
   KEGG R01245; MetaNetX MNXR95459

2. Xanthosine ribohydrolase, EC 3.2.2.1
   H2O + Xanthosine ⇌ D-Ribose + XAN  (cytosol)
   Genes: contig_53_317641_318534
   KEGG R02143; MetaNetX MNXR105245

3. N-D-ribosylpurine ribohydrolase, EC 3.2.2.1
   H2O + Nebularine ⇌ D-Ribose + Purine  (cytosol)
   Genes: contig_53_317641_318534
   KEGG R02341; MetaNetX MNXR107451

4. N-D-ribosylpurine ribohydrolase, EC 3.2.2.1
   H2O + Nebularine ⇌ Purine + beta-D-Ribofuranose  (cytosol)
   Genes: contig_53_317641_318534

5. Adenosine ribohydrolase, EC 3.2.2.1
   H2O + Adenosine ⇌ Adenine + beta-D-Ribofuranose  (cytosol)
   Genes: contig_53_317641_318534

6. Guanosine ribohydrolase, EC 3.2.2.1
   H2O + Guanosine ⇌ Guanine + beta-D-Ribofuranose  (cytosol)
   Genes: contig_53_317641_318534

7. Inosine ribohydrolase, EC 3.2.2.1
   H2O + Inosine ⇌ HYXN + beta-D-Ribofuranose  (cytosol)
   Genes: contig_53_317641_318534

8. hypoxanthine:NAD+ oxidoreductase, EC 1.17.1.4, 1.1.1.204
   H2O + NAD + HYXN ⇌ H+ + NADH + XAN  (cytosol)
   Genes: contig_19_16898_14646
   KEGG R01768; MetaNetX MNXR100747

9. xanthine:NAD+ oxidoreductase, EC 1.17.1.4, 1.1.1.204
   H2O + NAD + XAN ⇌ H+ + NADH + Urate  (cytosol)
   Genes: contig_19_16898_14646
   KEGG R02103; MetaNetX MNXR105225

10. Xanthosine ribohydrolase, EC 3.2.2.1
   H2O + Xanthosine ⇌ XAN + beta-D-Ribofuranose  (cytosol)
   Genes: contig_53_317641_318534

11. N-Ribosylnicotinamide ribohydrolase, EC 3.2.2.1
   H2O + N-Ribosylnicotinamide → H+ + D-Ribose + Nicotinamide  (cytosol)
   Genes: contig_53_317641_318534
   KEGG R01273; MetaNetX MNXR106899

12. Guanosine ribohydrolase, EC 3.2.2.1
   H2O + Guanosine → D-Ribose + Guanine  (cytosol)
   Genes: contig_53_317641_318534
   KEGG R01677; MetaNetX MNXR100392

13. Inosine ribohydrolase, EC 3.2.2.1
   H2O + Inosine → D-Ribose + HYXN  (cytosol)
   Genes: contig_53_317641_318534
   KEGG R01770; MetaNetX MNXR100844

14. N-ribosylnicotinamide ribohydrolase, EC 3.2.2.1
   H2O + N-Ribosylnicotinamide → H+ + Nicotinamide + beta-D-Ribofuranose  (cytosol)
   Genes: contig_53_317641_318534